One subsystem of acIB-AMD-6 (joshamilton/Hamilton_acI_2017), a genome-scale metabolic model of an organism or community that the file does not name: 8 reactions and 7 genes.
The model file names no subsystems; reactions are grouped by the subsystem or pathway that their identifiers have in BiGG, VMH, KEGG or MetaCyc, so a group may be only a fragment of its pathway.

- D-Proline => 1-Pyrroline-2-carboxylate in the cytosol. D-Proline:oxygen oxidoreductase (deaminating) (EC 1.4.3.3), encoded by acIB-AMD-6_CDS_885.
- 2,5-Dioxopentanoate => 1-Pyrroline-4-hydroxy-2-carboxylate in the cytosol. 1-Pyrroline-4-hydroxy-2-carboxylate aminohydrolase (decyclizing) (EC 3.5.4.22), encoded by acIB-AMD-6_CDS_882.
- 4-Aminobutanal => GABA in the cytosol. 4-Aminobutyraldehyde:NAD+ oxidoreductase (EC 1.2.1.3), encoded by acIB-AMD-6_CDS_582 or acIB-AMD-6_CDS_583.
- trans-4-Hydroxy-L-proline <=> cis-4-Hydroxy-D-proline in the cytosol. trans-4-Hydroxy-L-proline 2-epimerase (EC 5.1.1.8), encoded by acIB-AMD-6_CDS_881.
- cis-4-Hydroxy-D-proline => 1-Pyrroline-4-hydroxy-2-carboxylate in the cytosol. cis-4-Hydroxy-D-proline:oxygen oxidoreductase (deaminating) (EC 1.4.3.3), encoded by acIB-AMD-6_CDS_885.
- 4-Aminobutanal => GABA in the cytosol. 4-aminobutanal:NAD+ 1-oxidoreductase (EC 1.2.1.-, 1.2.1.19, 1.2.1.3), encoded by acIB-AMD-6_CDS_582 or acIB-AMD-6_CDS_583.
- N-Acetyl-L-glutamate <=> n-acetylglutamyl-phosphate in the cytosol. ATP:N-acetyl-L-glutamate 5-phosphotransferase (EC 2.7.2.8), encoded by acIB-AMD-6_CDS_595.
- n-acetylglutamyl-phosphate => 2-Acetamido-5-oxopentanoate in the cytosol. N-Acetyl-L-glutamate-5-semialdehyde:NADP+ 5-oxidoreductase (EC 1.2.1.38), encoded by acIB-AMD-6_CDS_596.

Subsystem: Arginine and proline metabolism